Transport, Inner Membrane in an organism or community that the file does not name (part 2 of 2)
Subsystem of SRR9275361.asm1 (Gibbons-Lab/2021_microbiome_course_data), a genome-scale metabolic model of an organism or community that the file does not name. It holds 203 reactions and 97 genes.
The model file names no subsystems; reactions are grouped by the subsystem or pathway that their identifiers have in BiGG, VMH, KEGG or MetaCyc, so a group may be only a fragment of its pathway.

- ATP [cytosol] + H2O [cytosol] + Ornithine [periplasm] -> ADP [cytosol] + H+ [cytosol] + Ornithine [cytosol] + Phosphate [cytosol]. Ornithine transport via ABC system (periplasm) (EC 3.6.3.21), encoded by k141_5_36 or (k141_5_36 and k141_80_8) or (k141_5_36 and k141_80_7 and k141_80_8) or (k141_19_33 and k141_19_36 and k141_20_5 and k141_80_8). Rhea 29883, 29884; MetaNetX MNXR102222.
- ATP [cytosol] + H2O [cytosol] + 1,2-didodecanoyl-sn-glycerol 3-phosphate [cytosol] -> ADP [cytosol] + H+ [cytosol] + 1,2-didodecanoyl-sn-glycerol 3-phosphate [periplasm] + Phosphate [cytosol]. Phosphatidate transport via ABC system (n-C12:0, periplasm), encoded by k141_40_27. MetaNetX MNXR102304.
- ATP [cytosol] + H2O [cytosol] + 1,2-ditetradecanoyl-sn-glycerol 3-phosphate [cytosol] -> ADP [cytosol] + H+ [cytosol] + 1,2-ditetradecanoyl-sn-glycerol 3-phosphate [periplasm] + Phosphate [cytosol]. Phosphatidate transport via ABC system (n-C14:0, periplasm), encoded by k141_40_27. MetaNetX MNXR102305.
- ATP [cytosol] + H2O [cytosol] + 1,2-ditetradec-7-enoyl-sn-glycerol 3-phosphate [cytosol] -> ADP [cytosol] + H+ [cytosol] + 1,2-ditetradec-7-enoyl-sn-glycerol 3-phosphate [periplasm] + Phosphate [cytosol]. Phosphatidate transport via ABC system (n-C14:1, periplasm), encoded by k141_40_27. MetaNetX MNXR102306.
- ATP [cytosol] + H2O [cytosol] + 1,2-dihexadecanoyl-sn-glycerol 3-phosphate [cytosol] -> ADP [cytosol] + H+ [cytosol] + 1,2-dihexadecanoyl-sn-glycerol 3-phosphate [periplasm] + Phosphate [cytosol]. Phosphatidate transport via ABC system (n-C16:0, periplasm), encoded by k141_40_27. MetaNetX MNXR102307.
- ATP [cytosol] + H2O [cytosol] + 1,2-dihexadec-9-enoyl-sn-glycerol 3-phosphate [cytosol] -> ADP [cytosol] + H+ [cytosol] + 1,2-dihexadec-9-enoyl-sn-glycerol 3-phosphate [periplasm] + Phosphate [cytosol]. Phosphatidate transport via ABC system (n-C16:1, periplasm), encoded by k141_40_27. MetaNetX MNXR102308.
- ATP [cytosol] + H2O [cytosol] + 1,2-dioctadecanoyl-sn-glycerol 3-phosphate [cytosol] -> ADP [cytosol] + H+ [cytosol] + 1,2-dioctadecanoyl-sn-glycerol 3-phosphate [periplasm] + Phosphate [cytosol]. Phosphatidate transport via ABC system (n-C18:0, periplasm), encoded by k141_40_27. MetaNetX MNXR102309.
- ATP [cytosol] + H2O [cytosol] + 1,2-dioctadec-11-enoyl-sn-glycerol 3-phosphate [cytosol] -> ADP [cytosol] + H+ [cytosol] + 1,2-dioctadec-11-enoyl-sn-glycerol 3-phosphate [periplasm] + Phosphate [cytosol]. Phosphatidate transport via ABC system (n-C18:1, periplasm), encoded by k141_40_27. MetaNetX MNXR102310.
- ATP [cytosol] + H2O [cytosol] + Phosphatidylethanolamine (didodecanoyl, n-C12:0) [cytosol] -> ADP [cytosol] + H+ [cytosol] + Phosphatidylethanolamine (didodecanoyl, n-C12:0) [periplasm] + Phosphate [cytosol]. Phosphatidylethanolamine transport via ABC system (n-C12:0, periplasm), encoded by k141_40_27. MetaNetX MNXR102441.
- ATP [cytosol] + H2O [cytosol] + Phosphatidylethanolamine (ditetradecanoyl, n-C14:0) [cytosol] -> ADP [cytosol] + H+ [cytosol] + Phosphatidylethanolamine (ditetradecanoyl, n-C14:0) [periplasm] + Phosphate [cytosol]. Phosphatidylethanolamine transport via ABC system (n-C14:0, periplasm), encoded by k141_40_27. MetaNetX MNXR102442.
- ATP [cytosol] + H2O [cytosol] + Phosphatidylethanolamine (ditetradec-7-enoyl, n-C14:1) [cytosol] -> ADP [cytosol] + H+ [cytosol] + Phosphatidylethanolamine (ditetradec-7-enoyl, n-C14:1) [periplasm] + Phosphate [cytosol]. Phosphatidylethanolamine transport via ABC system (n-C14:1, periplasm), encoded by k141_40_27. MetaNetX MNXR102443.
- ATP [cytosol] + H2O [cytosol] + Phosphatidylethanolamine (dihexadecanoyl, n-C16:0) [cytosol] -> ADP [cytosol] + H+ [cytosol] + Phosphatidylethanolamine (dihexadecanoyl, n-C16:0) [periplasm] + Phosphate [cytosol]. Phosphatidylethanolamine transport via ABC system (n-C16:0, periplasm), encoded by k141_40_27. MetaNetX MNXR102444.
- ATP [cytosol] + H2O [cytosol] + Phosphatidylethanolamine (dihexadec-9enoyl, n-C16:1) [cytosol] -> ADP [cytosol] + H+ [cytosol] + Phosphatidylethanolamine (dihexadec-9enoyl, n-C16:1) [periplasm] + Phosphate [cytosol]. Phosphatidylethanolamine transport via ABC system (n-C16:1, periplasm), encoded by k141_40_27. MetaNetX MNXR102445.
- ATP [cytosol] + H2O [cytosol] + Phosphatidylethanolamine (dioctadecanoyl, n-C18:0) [cytosol] -> ADP [cytosol] + H+ [cytosol] + Phosphatidylethanolamine (dioctadecanoyl, n-C18:0) [periplasm] + Phosphate [cytosol]. Phosphatidylethanolamine transport via ABC system (n-C18:0, periplasm), encoded by k141_40_27. MetaNetX MNXR102450.
- ATP [cytosol] + H2O [cytosol] + Phosphatidylethanolamine (dioctadec-11-enoyl, n-C18:1) [cytosol] -> ADP [cytosol] + H+ [cytosol] + Phosphatidylethanolamine (dioctadec-11-enoyl, n-C18:1) [periplasm] + Phosphate [cytosol]. Phosphatidylethanolamine transport via ABC system (n-C18:1, periplasm), encoded by k141_40_27. MetaNetX MNXR102459.
- ATP [cytosol] + H2O [cytosol] + Phosphatidylglycerol (didodecanoyl, n-C12:0) [cytosol] -> ADP [cytosol] + H+ [cytosol] + Phosphatidylglycerol (didodecanoyl, n-C12:0) [periplasm] + Phosphate [cytosol]. Phosphatidylglycerol transport via ABC system (n-C12:0, periplasm), encoded by k141_40_27. MetaNetX MNXR102516.
- ATP [cytosol] + H2O [cytosol] + Phosphatidylglycerol (ditetradecanoyl, n-C14:0) [cytosol] -> ADP [cytosol] + H+ [cytosol] + Phosphatidylglycerol (ditetradecanoyl, n-C14:0) [periplasm] + Phosphate [cytosol]. Phosphatidylglycerol transport via ABC system (n-C14:0, periplasm), encoded by k141_40_27. MetaNetX MNXR102517.
- ATP [cytosol] + H2O [cytosol] + Phosphatidylglycerol (ditetradec-7-enoyl, n-C14:1) [cytosol] -> ADP [cytosol] + H+ [cytosol] + Phosphatidylglycerol (ditetradec-7-enoyl, n-C14:1) [periplasm] + Phosphate [cytosol]. Phosphatidylglycerol transport via ABC system (n-C14:1, periplasm), encoded by k141_40_27. MetaNetX MNXR102518.
- ATP [cytosol] + H2O [cytosol] + Phosphatidylglycerol (dihexadecanoyl, n-C16:0) [cytosol] -> ADP [cytosol] + H+ [cytosol] + Phosphatidylglycerol (dihexadecanoyl, n-C16:0) [periplasm] + Phosphate [cytosol]. Phosphatidylglycerol transport via ABC system (n-C16:0, periplasm), encoded by k141_40_27. MetaNetX MNXR102519.
- ATP [cytosol] + H2O [cytosol] + Phosphatidylglycerol (dihexadec-9-enoyl, n-C16:1) [cytosol] -> ADP [cytosol] + H+ [cytosol] + Phosphatidylglycerol (dihexadec-9-enoyl, n-C16:1) [periplasm] + Phosphate [cytosol]. Phosphatidylglycerol transport via ABC system (n-C16:1, periplasm), encoded by k141_40_27. MetaNetX MNXR102520.
- ATP [cytosol] + H2O [cytosol] + Phosphatidylglycerol (dioctadecanoyl, n-C18:0) [cytosol] -> ADP [cytosol] + H+ [cytosol] + Phosphatidylglycerol (dioctadecanoyl, n-C18:0) [periplasm] + Phosphate [cytosol]. Phosphatidylglycerol transport via ABC system (n-C18:0, periplasm), encoded by k141_40_27. MetaNetX MNXR102521.
- ATP [cytosol] + H2O [cytosol] + Phosphatidylglycerol (dioctadec-11-enoyl, n-C18:1) [cytosol] -> ADP [cytosol] + H+ [cytosol] + Phosphatidylglycerol (dioctadec-11-enoyl, n-C18:1) [periplasm] + Phosphate [cytosol]. Phosphatidylglycerol transport via ABC system (n-C18:1, periplasm), encoded by k141_40_27. MetaNetX MNXR102524.
- ATP [cytosol] + H2O [cytosol] + Phosphatidylglycerophosphate (didodecanoyl, n-C12:0) [cytosol] -> ADP [cytosol] + H+ [cytosol] + Phosphatidylglycerophosphate (didodecanoyl, n-C12:0) [periplasm] + Phosphate [cytosol]. Phosphatidylglycerophosphate transport via ABC system (n-C12:0, periplasm), encoded by k141_40_27. MetaNetX MNXR102550.
- ATP [cytosol] + H2O [cytosol] + Phosphatidylglycerophosphate (ditetradecanoyl, n-C14:0) [cytosol] -> ADP [cytosol] + H+ [cytosol] + Phosphatidylglycerophosphate (ditetradecanoyl, n-C14:0) [periplasm] + Phosphate [cytosol]. Phosphatidylglycerophosphate transport via ABC system (n-C14:0, periplasm), encoded by k141_40_27. MetaNetX MNXR102551.
- ATP [cytosol] + H2O [cytosol] + Phosphatidylglycerophosphate (ditetradec-7-enoyl, n-C14:1) [cytosol] -> ADP [cytosol] + H+ [cytosol] + Phosphatidylglycerophosphate (ditetradec-7-enoyl, n-C14:1) [periplasm] + Phosphate [cytosol]. Phosphatidylglycerophosphate transport via ABC system (n-C14:1, periplasm), encoded by k141_40_27. MetaNetX MNXR102552.
- ATP [cytosol] + H2O [cytosol] + Phosphatidylglycerophosphate (dihexadecanoyl, n-C16:0) [cytosol] -> ADP [cytosol] + H+ [cytosol] + Phosphatidylglycerophosphate (dihexadecanoyl, n-C16:0) [periplasm] + Phosphate [cytosol]. Phosphatidylglycerophosphate transport via ABC system (n-C16:0, periplasm), encoded by k141_40_27. MetaNetX MNXR102553.
- ATP [cytosol] + H2O [cytosol] + Phosphatidylglycerophosphate (dihexadec-9-enoyl, n-C16:1) [cytosol] -> ADP [cytosol] + H+ [cytosol] + Phosphatidylglycerophosphate (dihexadec-9-enoyl, n-C16:1) [periplasm] + Phosphate [cytosol]. Phosphatidylglycerophosphate transport via ABC system (n-C16:1, periplasm), encoded by k141_40_27. MetaNetX MNXR102554.
- ATP [cytosol] + H2O [cytosol] + Phosphatidylglycerophosphate (dioctadecanoyl, n-C18:0) [cytosol] -> ADP [cytosol] + H+ [cytosol] + Phosphatidylglycerophosphate (dioctadecanoyl, n-C18:0) [periplasm] + Phosphate [cytosol]. Phosphatidylglycerophosphate transport via ABC system (n-C18:0, periplasm), encoded by k141_40_27. MetaNetX MNXR102555.
- ATP [cytosol] + H2O [cytosol] + Phosphatidylglycerophosphate (dioctadec-11-enoyl, n-C18:1) [cytosol] -> ADP [cytosol] + H+ [cytosol] + Phosphatidylglycerophosphate (dioctadec-11-enoyl, n-C18:1) [periplasm] + Phosphate [cytosol]. Phosphatidylglycerophosphate transport via ABC system (n-C18:1, periplasm), encoded by k141_40_27. MetaNetX MNXR102558.
- H+ [periplasm] + L-Phenylalanine [periplasm] -> H+ [cytosol] + L-Phenylalanine [cytosol]. L-phenylalanine reversible transport via proton symport (periplasm), encoded by k141_40_52. Rhea 28923, 28924; MetaNetX MNXR102635.
- Sodium [periplasm] + Propionate (n-C3:0) [periplasm] -> Sodium [cytosol] + Propionate (n-C3:0) [cytosol]. Na+/Propionate symporter (periplasm), encoded by k141_17_46. MetaNetX MNXR103093.
- ATP [cytosol] + H2O [cytosol] + L-Proline [periplasm] -> ADP [cytosol] + H+ [cytosol] + Phosphate [cytosol] + L-Proline [cytosol]. L-proline transport via ABC system (periplasm), encoded by k141_13_9 or k141_5_52 or (k141_19_34 and k141_20_2 and k141_20_4) or (k141_81_19 and k141_81_20 and k141_81_21 and k141_81_22). Rhea 29815, 29816; MetaNetX MNXR103210.
- H+ [periplasm] + L-Proline [periplasm] -> H+ [cytosol] + L-Proline [cytosol]. L-proline reversible transport via proton symport (periplasm), encoded by k141_40_52 or k141_43_7. Rhea 28963, 28964; MetaNetX MNXR103211.
- Sodium [periplasm] + L-Proline [periplasm] -> Sodium [cytosol] + L-Proline [cytosol]. Na+/Proline-L symporter (periplasm), encoded by k141_17_46. Rhea 28967, 28968; MetaNetX MNXR103197.
- ATP [cytosol] + H2O [cytosol] + Putrescine [periplasm] -> ADP [cytosol] + H+ [cytosol] + Phosphate [cytosol] + Putrescine [cytosol]. Putrescine transport via ABC system (periplasm) (EC 3.6.3.31), encoded by k141_40_1 or k141_46_47 or k141_59_68 or k141_75_1 or (k141_40_16 and k141_59_68) or (k141_59_68 and k141_71_3). Rhea 29995, 29996; MetaNetX MNXR103338.
- H+ [periplasm] + Putrescine [periplasm] -> H+ [cytosol] + Putrescine [cytosol]. Putrescine transport in via proton symport, encoded by k141_6_8. Rhea 28891, 28892; MetaNetX MNXR103340.
- Quinate [periplasm] <-> Quinate [cytosol]. Quinate transport (periplasm), no gene assigned. Rhea 35195, 35196; MetaNetX MNXR103397.
- H+ [periplasm] + Quinate [periplasm] -> H+ [cytosol] + Quinate [cytosol]. Quinateproton symport transport, encoded by k141_86_20. MetaNetX MNXR103399.
- 3 hydroxy 5Z 8Z tetradecedienic acid [periplasm] <-> 3 hydroxy 5Z 8Z tetradecedienic acid [cytosol]. R 3 Hydroxy acid transport diffusion C142   periplasm, no gene assigned.
- ATP [cytosol] + H2O [cytosol] + D-Ribose [periplasm] -> ADP [cytosol] + H+ [cytosol] + Phosphate [cytosol] + D-Ribose [cytosol]. D-ribose transport via ABC system (periplasm) (EC 3.6.3.17), encoded by k141_87_46 or (k141_20_17 and k141_87_46) or (k141_20_14 and k141_20_15 and k141_20_16) or (k141_20_14 and k141_20_16 and k141_20_17) or (k141_20_14 and k141_20_16 and k141_87_46) or (k141_20_16 and k141_40_9 and k141_75_75) or (k141_20_14 and k141_20_15 and k141_20_16 and k141_20_17). Rhea 29903, 29904; MetaNetX MNXR104034.
- ATP [cytosol] + H2O [cytosol] + Salmochelin-S4 [cytosol] -> ADP [cytosol] + H+ [cytosol] + Phosphate [cytosol] + Salmochelin-S4 [periplasm]. Salmochelin S4 transport via ABC system periplasm, encoded by k141_40_28. MetaNetX MNXR104260.
- H+ [periplasm] + Shikimate [periplasm] -> H+ [cytosol] + Shikimate [cytosol]. Shikimate transport in via proton symport (periplasm), encoded by k141_86_20. Rhea 28971, 28972; MetaNetX MNXR104393.
- ATP [cytosol] + H2O [cytosol] + Sulfite [periplasm] -> ADP [cytosol] + H+ [cytosol] + Phosphate [cytosol] + Sulfite [cytosol]. Sulfite transport via ABC system (periplasm), encoded by k141_59_68 or (k141_59_68 and k141_63_3). MetaNetX MNXR104458.
- Phosphoenolpyruvate [cytosol] + Sucrose [periplasm] -> Pyruvate [cytosol] + Sucrose 6-phosphate [cytosol]. Sucrose transport via PEP:Pyr  (periplasm), encoded by k141_0_5 or k141_18_2. MetaNetX MNXR104643.
- 2 4 6 Trinitrotoluene [periplasm] -> 2 4 6 Trinitrotoluene [cytosol]. Trinitrotoluene transport via diffusion  periplasm to cytosol  irreversible, no gene assigned.
- Phosphoenolpyruvate [cytosol] + Trehalose [periplasm] -> Pyruvate [cytosol] + Alpha,alpha'-Trehalose 6-phosphate [cytosol]. Trehalose transport via PEP:Pyr PTS (periplasm) (EC 2.7.1.69), encoded by k141_18_2. MetaNetX MNXR104931.
- H+ [periplasm] + L-Tryptophan [periplasm] -> H+ [cytosol] + L-Tryptophan [cytosol]. L-tryptophan reversible transport via proton symport (periplasm), encoded by k141_40_52. Rhea 28879, 28880; MetaNetX MNXR104950.
- H+ [periplasm] + L-Tyrosine [periplasm] -> H+ [cytosol] + L-Tyrosine [cytosol]. L-tyrosine reversible transport via proton symport (periplasm), encoded by k141_40_52. Rhea 28875, 28876; MetaNetX MNXR105003.
- 4-Hydroxybenzoate [periplasm] + H+ [periplasm] -> 4-Hydroxybenzoate [cytosol] + H+ [cytosol]. UHBZ1t LPAREN pp RPAREN, encoded by k141_71_55. MetaNetX MNXR105109.
- H+ [periplasm] + Urate [periplasm] -> H+ [cytosol] + Urate [cytosol]. Uric acid transporter, encoded by k141_60_26.
- H+ [periplasm] + Uracil [periplasm] -> H+ [cytosol] + Uracil [cytosol]. Uracil transport in via proton symport (periplasm), encoded by k141_60_26 or k141_60_5. Rhea 29239, 29240; MetaNetX MNXR105148.
- Urea [periplasm] <-> Urea [cytosol]. Urea transport via facilitate diffusion (periplasm), encoded by k141_18_3. Rhea 32799, 32800; MetaNetX MNXR105156.
- H+ [periplasm] + Xanthine [periplasm] -> H+ [cytosol] + Xanthine [cytosol]. Xanthine transport in via proton symport (periplasm), encoded by k141_60_26 or k141_60_5. Rhea 29663, 29664; MetaNetX MNXR105227.
- ATP [cytosol] + H2O [cytosol] + D-Xylose [periplasm] -> ADP [cytosol] + H+ [cytosol] + Phosphate [cytosol] + D-Xylose [cytosol]. D-xylose transport via ABC system (periplasm), encoded by (k141_87_46 and k141_87_47) or (k141_87_45 and k141_87_46 and k141_87_47). Rhea 29899, 29900; MetaNetX MNXR105268.
- H+ [periplasm] + D-Xylose [periplasm] -> H+ [cytosol] + D-Xylose [cytosol]. D-xylose transport in via proton symport (periplasm), encoded by k141_0_6. Rhea 28959, 28960; MetaNetX MNXR105271.
- ATP [cytosol] + H2O [cytosol] + (2R,4S)-2-methyl-2,3,3,4-tetrahydroxytetrahydrofuran [periplasm] -> ADP [cytosol] + H+ [cytosol] + (2R,4S)-2-methyl-2,3,3,4-tetrahydroxytetrahydrofuran [cytosol] + Phosphate [cytosol]. Autoinducer-2 ABC transporter, encoded by k141_20_17 and k141_42_3.
- (2R,4S)-2-methyl-2,3,3,4-tetrahydroxytetrahydrofuran [cytosol] -> (2R,4S)-2-methyl-2,3,3,4-tetrahydroxytetrahydrofuran [periplasm]. Quorum signal AI-2 exporter, no gene assigned.
- Arsenate [periplasm] + H+ [periplasm] -> Arsenate [cytosol] + H+ [cytosol]. Arsenate reversible transport via symport (periplasm), encoded by k141_60_11. MetaNetX MNXR96074.
- Arsenate [cytosol] + Sodium [periplasm] -> Arsenate [periplasm] + Sodium [cytosol]. Arsenate transporter via sodium antiport (periplasm), encoded by k141_59_56. MetaNetX MNXR96075.
- ATP [cytosol] + D-Carnitine [periplasm] + H2O [cytosol] -> ADP [cytosol] + D-Carnitine [cytosol] + H+ [cytosol] + Phosphate [cytosol]. D-carnitine transport via ABC system (periplasm), encoded by k141_13_9. MetaNetX MNXR96902.
- D-Carnitine [cytosol] + L-Carnitine [periplasm] -> D-Carnitine [periplasm] + L-Carnitine [cytosol]. L-carnitine/D-carnitine antiporter (periplasm), no gene assigned. MetaNetX MNXR96909.
- D-Carnitine [periplasm] + H+ [periplasm] -> D-Carnitine [cytosol] + H+ [cytosol]. D-carnitine outward transport (H+ antiport), encoded by k141_43_7. MetaNetX MNXR96903.
- ATP [cytosol] + Chromate [periplasm] + H2O [cytosol] -> ADP [cytosol] + Chromate [cytosol] + H+ [cytosol] + Phosphate [cytosol]. Chromate transport via ABC system (periplasm), encoded by k141_59_68 or (k141_59_68 and k141_63_3). MetaNetX MNXR96912.
- Chromate [cytosol] + H+ [periplasm] -> Chromate [periplasm] + H+ [cytosol]. Chromate transport out via proton antiport (cytoplasm to periplasm), no gene assigned. MetaNetX MNXR96913.
- ATP [cytosol] + L-Cysteine [cytosol] + H2O [cytosol] -> ADP [cytosol] + L-Cysteine [periplasm] + H+ [cytosol] + Phosphate [cytosol]. L-cysteine export via ABC system (cytoplasm to periplasm) (EC 3.6.3.21), encoded by k141_75_81 or (k141_40_27 and k141_75_81) or (k141_57_6 and k141_75_81). Rhea 29783, 29784; MetaNetX MNXR97026.
- ATP [cytosol] + L-Cysteine [periplasm] + H2O [cytosol] -> ADP [cytosol] + L-Cysteine [cytosol] + H+ [cytosol] + Phosphate [cytosol]. L-cysteine uptake via ABC system (periplasm) (EC 3.6.3.21), encoded by (k141_19_33 and k141_19_35 and k141_19_36) or (k141_19_35 and k141_19_36 and k141_80_7). Rhea 29783, 29784; MetaNetX MNXR97025.
- D Arabinose [periplasm] + ATP [cytosol] + H2O [cytosol] -> ADP [cytosol] + D Arabinose [cytosol] + H+ [cytosol] + Phosphate [cytosol]. D-arabinose transport via ABC system (periplasm), encoded by k141_87_43 or k141_87_46. MetaNetX MNXR95934.
- D Arabinose [cytosol] + H+ [periplasm] -> D Arabinose [periplasm] + H+ [cytosol]. D-arabinose transport via proton antiport (periplasm), no gene assigned. MetaNetX MNXR97149.
- D Arabinose [periplasm] + H+ [periplasm] -> D Arabinose [cytosol] + H+ [cytosol]. D-arabinose transport via proton symport (periplasm), encoded by k141_0_6. MetaNetX MNXR97148.
- ATP [cytosol] + Glycine betaine [periplasm] + H2O [cytosol] -> ADP [cytosol] + Glycine betaine [cytosol] + H+ [cytosol] + Phosphate [cytosol]. Glycine betaine transport via ABC system (periplasm), encoded by k141_42_7. Rhea 32783, 32784; MetaNetX MNXR100314.
- Glycine betaine [cytosol] + H+ [periplasm] -> Glycine betaine [periplasm] + H+ [cytosol]. Glycine betaine transport via proton antiport (periplasm), no gene assigned.
- Glycine betaine [periplasm] + H+ [periplasm] -> Glycine betaine [cytosol] + H+ [cytosol]. Glycine betaine transport via proton symport (periplasm), encoded by k141_43_7. MetaNetX MNXR100315.
- Glycine [periplasm] + H+ [periplasm] -> Glycine [cytosol] + H+ [cytosol]. Glycine transport in via proton symport (periplasm), encoded by k141_40_48. Rhea 28899, 28900; MetaNetX MNXR100368.
- Glycine [cytosol] <-> Glycine [periplasm]. Glycine transport via facillitated diffusion, encoded by k141_18_3.
- ATP [cytosol] + Reduced glutathione [cytosol] + H2O [cytosol] -> ADP [cytosol] + Reduced glutathione [periplasm] + H+ [cytosol] + Phosphate [cytosol]. Glutathione export via ABC system (cytoplasm to periplasm), encoded by k141_40_27 or k141_75_81 or (k141_40_27 and k141_75_81) or (k141_57_6 and k141_75_81). Rhea 29787, 29788; MetaNetX MNXR100447.
- ATP [cytosol] + Reduced glutathione [periplasm] + H2O [cytosol] -> ADP [cytosol] + Reduced glutathione [cytosol] + H+ [cytosol] + Phosphate [cytosol]. Reduced glutathione via ABC system (periplasm), encoded by (k141_71_25 and k141_71_63 and k141_71_64) or (k141_71_25 and k141_71_62 and k141_71_63 and k141_71_64). Rhea 29787, 29788; MetaNetX MNXR100448.
- H+ [periplasm] + L-Homoserine [cytosol] -> H+ [cytosol] + L-Homoserine [periplasm]. L-homoserineserine efflux via proton symport, encoded by k141_83_41. Rhea 29003, 29004; MetaNetX MNXR100676.
- H+ [periplasm] + L-Homoserine [periplasm] -> H+ [cytosol] + L-Homoserine [cytosol]. L homoserine via proton symport, no gene assigned.
- ATP [cytosol] + H2O [cytosol] + L-Isoleucine [periplasm] -> ADP [cytosol] + H+ [cytosol] + L-Isoleucine [cytosol] + Phosphate [cytosol]. L-isoleucine transport via ABC system (periplasm), encoded by (k141_19_34 and k141_20_2 and k141_20_4) or (k141_81_19 and k141_81_20 and k141_81_21 and k141_81_22). Rhea 29819, 29820; MetaNetX MNXR100821.
- H+ [periplasm] + L-Isoleucine [cytosol] -> H+ [cytosol] + L-Isoleucine [periplasm]. L-isoleucine transport out via proton antiport (periplasm), encoded by k141_83_45.
- H+ [periplasm] + L-Isoleucine [periplasm] -> H+ [cytosol] + L-Isoleucine [cytosol]. L-isoleucine reversible transport via proton symport (periplasm), encoded by k141_16_65. MetaNetX MNXR100822.
- H+ [periplasm] + Lactose [cytosol] -> H+ [cytosol] + Lactose [periplasm]. Lactose transport via proton aniport (periplasm), no gene assigned. Rhea 28863, 28864; MetaNetX MNXR101026.
- H+ [periplasm] + Lactose [periplasm] -> H+ [cytosol] + Lactose [cytosol]. Lactose transport via proton symport (periplasm), encoded by k141_19_63. Rhea 28867, 28868; MetaNetX MNXR101025.
- ATP [cytosol] + H2O [cytosol] + L-Leucine [periplasm] -> ADP [cytosol] + H+ [cytosol] + L-Leucine [cytosol] + Phosphate [cytosol]. L-leucine transport via ABC system (periplasm), encoded by (k141_19_34 and k141_20_2 and k141_20_4) or (k141_81_19 and k141_81_20 and k141_81_21 and k141_81_22). Rhea 29807, 29808; MetaNetX MNXR101054.
- H+ [periplasm] + L-Leucine [cytosol] -> H+ [cytosol] + L-Leucine [periplasm]. L-leucine transport out via proton antiport (periplasm), encoded by k141_83_45.
- H+ [periplasm] + L-Leucine [periplasm] -> H+ [cytosol] + L-Leucine [cytosol]. L-leucine reversible transport via proton symport (periplasm), encoded by k141_16_65. MetaNetX MNXR101055.
- ATP [cytosol] + H2O [cytosol] + L-Methionine [periplasm] -> ADP [cytosol] + H+ [cytosol] + L-Methionine [cytosol] + Phosphate [cytosol]. L-methionine transport via ABC system (periplasm), encoded by (k141_35_91 and k141_35_92) or (k141_35_92 and k141_35_93) or (k141_19_34 and k141_20_2 and k141_20_4). Rhea 29779, 29780; MetaNetX MNXR101489.
- H+ [periplasm] + L-Methionine [cytosol] -> H+ [cytosol] + L-Methionine [periplasm]. L-methionine tranport out via proton antiport (periplasm), encoded by k141_83_45.
- Manganese [cytosol] -> Manganese [periplasm]. Manganese transport in via permease (no H+), encoded by k141_77_3.
- H+ [periplasm] + Manganese [periplasm] -> H+ [cytosol] + Manganese [cytosol]. Manganese (Mn+2) transport in via proton symport (periplasm), encoded by k141_59_18 or k141_75_70. Rhea 29007, 29008; MetaNetX MNXR101681.
- ATP [cytosol] + H2O [cytosol] + Spermidine [periplasm] -> ADP [cytosol] + H+ [cytosol] + Phosphate [cytosol] + Spermidine [cytosol]. Spermidine transport via ABC system (periplasm) (EC 3.6.3.31), encoded by k141_46_47 or k141_59_68 or (k141_40_16 and k141_59_68) or (k141_59_68 and k141_71_3). Rhea 29999, 30000; MetaNetX MNXR104494.
- H+ [periplasm] + Spermidine [cytosol] -> H+ [cytosol] + Spermidine [periplasm]. Spermidine transport out via proton antiport (periplasm), no gene assigned. Rhea 28735, 28736; MetaNetX MNXR104497.
- ATP [cytosol] + H2O [cytosol] + L-Threonine [periplasm] -> ADP [cytosol] + H+ [cytosol] + Phosphate [cytosol] + L-Threonine [cytosol]. L-threonine transport via ABC system (periplasm), encoded by k141_81_19 and k141_81_20 and k141_81_21 and k141_81_22. MetaNetX MNXR104849.
- H+ [periplasm] + L-Threonine [cytosol] -> H+ [cytosol] + L-Threonine [periplasm]. L-threonine efflux transport via proton antiport (periplasm), encoded by k141_83_41. Rhea 28995, 28996; MetaNetX MNXR104851.
- H+ [periplasm] + Thymine [cytosol] -> H+ [cytosol] + Thymine [periplasm]. Thymine transport out via proton antiport (periplasm), no gene assigned. MetaNetX MNXR104854.
- H+ [periplasm] + Thymine [periplasm] -> H+ [cytosol] + Thymine [cytosol]. Thymine transport out via proton antiport  periplasm, encoded by k141_59_7.
- ATP [cytosol] + H2O [cytosol] + L-Valine [periplasm] -> ADP [cytosol] + H+ [cytosol] + Phosphate [cytosol] + L-Valine [cytosol]. L-valine transport via ABC system (periplasm), encoded by (k141_19_34 and k141_20_2 and k141_20_4) or (k141_81_19 and k141_81_20 and k141_81_21 and k141_81_22). Rhea 29803, 29804; MetaNetX MNXR105187.
- H+ [periplasm] + L-Valine [cytosol] -> H+ [cytosol] + L-Valine [periplasm]. L-valine transport out via proton antiport (periplasm), encoded by k141_83_45.
- H+ [periplasm] + L-Valine [periplasm] -> H+ [cytosol] + L-Valine [cytosol]. L-valine reversible transport via proton symport (periplasm), encoded by k141_16_65. MetaNetX MNXR105188.